Organism: Proteus mirabilis ATCC 29906
Category: Metabolite Pathway / Metabolic
Propagated by homology from SMP0002100

## Description
Trehalose is a disaccharide made of two glucose molecules that can be used as a store of energy, as well as water retention and protection from freezing at low temperatures. In this pathway, glucose-6-phosphate from the galactose metabolism pathway combines with uridine diphosphate glucose to form alpha,alpha-trehalose 6-phosphate, as well as uridine 5’-diphosphate and a hydrogen ion as byroducts in a reaction catalyzed by alpha,alpha-trehalose-phosphate synthase [UDP-forming]. Following this, alpha,alpha-trehalose 6-phosphate is converted to alpha,alpha-trehalose following the hydrolytic cleavage of its phosphate group by trehalose-phosphate phosphatase. Alpha,alpha-trehalose can then function as energy stores until it is broken down as a part of the trehalose degradation pathway when needed.

Pathway: Trehalose Biosynthesis I (SMP0519526)